Pathway: Purine metabolism - Rickettsia amblyommatis GAT-30V
KEGG pathway ram00230
Organism: Rickettsia amblyommatis GAT-30V (Prokaryotes > Bacteria > Alphaproteobacteria > Rickettsia)
The steps and any description are KEGG's general ones. This genome's genes are matched to them by orthology.
Class: Metabolism > Nucleotide metabolism

## Deoxyribonucleotide biosynthesis, ADP/GDP/CDP/UDP => dATP/dGTP/dCTP/dUTP (module M00053, complete in this genome)
Step 1: ADP => dADP. dADP + Thioredoxin disulfide + H2O <=> Thioredoxin + ADP (R02017, EC 1.17.4.1). Catalysed by ribonucleoside-diphosphate reductase alpha chain: MCE_04160; ribonucleoside-diphosphate reductase beta chain: nrdF (MCE_04180).
Step 2: dADP <=> dATP. ATP + dADP <=> ADP + dATP (R01137, EC 2.7.4.6). Catalysed by nucleoside-diphosphate kinase: ndk (MCE_01065).
Step 3: New starting compound: GDP => dGDP. dGDP + Thioredoxin disulfide + H2O <=> GDP + Thioredoxin (R02019, EC 1.17.4.1). Catalysed by ribonucleoside-diphosphate reductase alpha chain: MCE_04160; ribonucleoside-diphosphate reductase beta chain: nrdF.
Step 4: dGDP <=> dGTP. ATP + dGDP <=> ADP + dGTP (R01857, EC 2.7.4.6). Catalysed by nucleoside-diphosphate kinase: ndk.
Step 5: New starting compound: CDP => dCDP. dCDP + Thioredoxin disulfide + H2O <=> Thioredoxin + CDP (R02024, EC 1.17.4.1). Catalysed by ribonucleoside-diphosphate reductase alpha chain: MCE_04160; ribonucleoside-diphosphate reductase beta chain: nrdF.
Step 6: dCDP => dCTP. ATP + dCDP <=> ADP + dCTP (R02326, EC 2.7.4.6). Catalysed by nucleoside-diphosphate kinase: ndk.
Step 7: New starting compound: UDP => dUDP. dUDP + Thioredoxin disulfide + H2O <=> Thioredoxin + UDP (R02018, EC 1.17.4.1). Catalysed by ribonucleoside-diphosphate reductase alpha chain: MCE_04160; ribonucleoside-diphosphate reductase beta chain: nrdF.
Step 8: dUDP => dUTP. ATP + dUDP <=> ADP + dUTP (R02331, EC 2.7.4.6). Catalysed by nucleoside-diphosphate kinase: ndk.

## Adenine ribonucleotide biosynthesis, IMP => ADP,ATP (module M00049, partly present)
Step 1: IMP => N6-(1,2-Dicarboxyethyl)-AMP. Reaction R01135. No gene is listed for this step.
Step 2: N6-(1,2-Dicarboxyethyl)-AMP => AMP. Reaction R01083. No gene is listed for this step.
Step 3: AMP <=> ADP. ATP + AMP <=> 2 ADP (R00127, EC 2.7.4.3). Catalysed by adenylate kinase: adk (MCE_06480).
Step 4: ADP <=> ATP. ATP + NDP <=> ADP + Nucleoside triphosphate (R00331, EC 2.7.4.6). Catalysed by nucleoside-diphosphate kinase: ndk.

## Guanine ribonucleotide biosynthesis, IMP => GDP,GTP (module M00050, partly present)
Step 1: IMP => Xanthosine 5'-phosphate. Reaction R01130. No gene is listed for this step.
Step 2: Xanthosine 5'-phosphate => GMP. Reaction R01230 or R01231. No gene is listed for this step.
Step 3: GMP <=> GDP. ATP + GMP <=> ADP + GDP (R00332, EC 2.7.4.8). Catalysed by guanylate kinase: gmk (MCE_07535).
Step 4: GDP <=> GTP. ATP + GDP <=> ADP + GTP (R00330, EC 2.7.4.6). Catalysed by nucleoside-diphosphate kinase: ndk.

## Further reactions
- 1-(5-Phospho-D-ribosyl)-5-amino-4-imidazolecarboxylate <=> 1-(5'-Phosphoribosyl)-5-amino-4-(N-succinocarboxamide)-imidazole. ATP + 1-(5-Phospho-D-ribosyl)-5-amino-4-imidazolecarboxylate + L-Aspartate <=> ADP + Orthophosphate + 1-(5'-Phosphoribosyl)-5-amino-4-(N-succinocarboxamide)-imidazole (R04591, EC 6.3.2.6). Catalysed by phosphoribosylaminoimidazole-succinocarboxamide synthase: MCE_02155.
- Adenosine => Inosine. Adenosine + H2O <=> Inosine + Ammonia (R01560, EC 3.5.4.4). Catalysed by purine-nucleoside/S-methyl-5'-thioadenosine phosphorylase / adenosine deaminase: MCE_04270.
- Inosine <=> Hypoxanthine. Inosine + Orthophosphate <=> Hypoxanthine + alpha-D-Ribose 1-phosphate (R01863, EC 2.4.2.1). Catalysed by purine-nucleoside/S-methyl-5'-thioadenosine phosphorylase / adenosine deaminase: MCE_04270.
- Guanosine <=> Guanine. Guanosine + Orthophosphate <=> Guanine + alpha-D-Ribose 1-phosphate (R02147, EC 2.4.2.1). Catalysed by purine-nucleoside/S-methyl-5'-thioadenosine phosphorylase / adenosine deaminase: MCE_04270.
- D-Ribose 5-phosphate => 5-Phospho-alpha-D-ribose 1-diphosphate. ATP + D-Ribose 5-phosphate <=> AMP + 5-Phospho-alpha-D-ribose 1-diphosphate (R01049, EC 2.7.6.1). Catalysed by ribose-phosphate pyrophosphokinase: MCE_01240.
- dAMP <=> dADP. ATP + dAMP <=> ADP + dADP (R01547, EC 2.7.4.3). Catalysed by adenylate kinase: adk.
- Adenosine <=> Adenine. Adenosine + Orthophosphate <=> Adenine + alpha-D-Ribose 1-phosphate (R01561, EC 2.4.2.1). Catalysed by purine-nucleoside/S-methyl-5'-thioadenosine phosphorylase / adenosine deaminase: MCE_04270.
- dGMP <=> dGDP. ATP + dGMP <=> ADP + dGDP (R02090, EC 2.7.4.8). Catalysed by guanylate kinase: gmk.
- dZMP => dZDP. dZMP + ATP <=> dZDP + ADP (R12852, EC 2.7.4.8). Catalysed by guanylate kinase: gmk.
- dZDP => dZTP. dZDP + ATP <=> dZTP + ADP (R12853, EC 2.7.4.6). Catalysed by nucleoside-diphosphate kinase: ndk.
- dGTP => Deoxyguanosine. dGTP + H2O <=> Deoxyguanosine + Triphosphate (R01856, EC 3.1.5.1). Catalysed by dGTPase: MCE_01125.
- Guanosine 3'-diphosphate 5'-triphosphate <=> Guanosine 3',5'-bis(diphosphate). Guanosine 3'-diphosphate 5'-triphosphate + H2O <=> Guanosine 3',5'-bis(diphosphate) + Orthophosphate (R03409, EC 3.6.1.11, 3.6.1.40). Catalysed by exopolyphosphatase / guanosine-5'-triphosphate,3'-diphosphate pyrophosphatase: MCE_02770.
- IDP <=> ITP. ATP + IDP <=> ADP + ITP (R00722, EC 2.7.4.6). Catalysed by nucleoside-diphosphate kinase: ndk.
- dIDP <=> dITP. ATP + dIDP <=> ADP + dITP (R03530, EC 2.7.4.6). Catalysed by nucleoside-diphosphate kinase: ndk.

## Modules complete in this genome
- Deoxyribonucleotide biosynthesis, ADP/GDP/CDP/UDP => dATP/dGTP/dCTP/dUTP (M00053)
- PRPP biosynthesis, ribose-5P => PRPP (M00005)
